Inositol phosphate metabolism in Myxococcus fulvus (strain ATCC BAA-855 / HW-1)
Subsystem of Path2Models BMID000000142005, a genome-scale metabolic model of Myxococcus fulvus (strain ATCC BAA-855 / HW-1). It holds 9 reactions and 10 genes.
The model assigns no subsystems; reactions are grouped by the KEGG pathway of their KEGG reaction, so a group may be only a fragment of its pathway. Arrows are two-way because the pipeline did not curate directions.

reaction | equation | compartment | EC | gene rule | PMID
MNXR5115_i: D-glyceraldehyde-3-phosphate aldose-ketose-isomerase | glycerone phosphate ⇌ D-glyceraldehyde 3-phosphate | intracellular | 5.3.1.1 | LILAB_21790 or MetaCyc_GJEO_4355_MONOMER | -
MNXR60386_i: 1D-myo-inositol-3-phosphate lyase (isomerizing) | beta-D-glucose 6-phosphate(2-) ⇌ 1D-myo-inositol 3-phosphate(2-) | intracellular | 5.5.1.4 | LILAB_06440 or MetaCyc_GJEO_1278_MONOMER | -
MNXR3546_i: 1D-myo-Inositol 3-phosphate phosphohydrolase | H2O + 1D-myo-inositol 3-phosphate(2-) ⇌ myo-inositol + phosphate | intracellular | 3.1.3.25 | LILAB_17390 or MetaCyc_GJEO_3464_MONOMER | -
MNXR3547_i: 1D-myo-Inositol 4-phosphate phosphohydrolase | H2O + 1D-myo-inositol 4-phosphate(2-) ⇌ myo-inositol + phosphate | intracellular | 3.1.3.25 | LILAB_17390 | -
MNXR3542_i: 1D-myo-Inositol 1-phosphate phosphohydrolase | H2O + 1D-myo-inositol 1-phosphate(2-) ⇌ myo-inositol + phosphate | intracellular | 3.1.3.25 | LILAB_17390 | -
MNXR6355_i: myo-Inositol-hexakisphosphate 3-phosphohydrolase | H2O + 1D-myo-inositol hexakisphosphate ⇌ 1D-myo-inositol 1,2,4,5,6-pentakisphosphate(10-) + phosphate | intracellular | 3.1.3.62, 3.1.3.8 | LILAB_34460 or MetaCyc_GJEO_6909_MONOMER | -
MNXR6331_i: myo-inositol-hexakisphosphate 4-phosphohydrolase | H2O + 1D-myo-inositol hexakisphosphate ⇌ 1D-myo-inositol 1,2,3,5,6-pentakisphosphate(10-) + phosphate | intracellular | 3.1.3.26, 3.1.3.62 | MetaCyc_GJEO_6909_MONOMER | -
MNXR3607_i: 3-Oxopropanoate:NAD+ oxidoreductase (decarboxylating, CoA-acetylating) | CoA + 3-oxopropanoate + NAD(+) ⇌ NADH(2-) + CO(2) + acetyl-CoA(4-) | intracellular | 1.2.1.-, 1.2.1.18, 1.2.1.27 | LILAB_08125 or MetaCyc_GJEO_1613_MONOMER | -
MNXR5704_i: 3-Oxopropanoate:NADP+ oxidoreductase (decarboxylating, CoA-acetylating) | CO(2) + acetyl-CoA(4-) + NADPH ⇌ CoA + 3-oxopropanoate + NADP(+) | intracellular | 1.2.1.-, 1.2.1.18 | LILAB_08125 | -

Genes: LILAB_21790, MetaCyc_GJEO_4355_MONOMER, LILAB_08125, MetaCyc_GJEO_1613_MONOMER, LILAB_17390, MetaCyc_GJEO_3464_MONOMER, LILAB_06440, MetaCyc_GJEO_1278_MONOMER, LILAB_34460, MetaCyc_GJEO_6909_MONOMER